Pathway: Two-component system - Rhodococcus sp. P1Y
KEGG pathway rhop02020
Organism: Rhodococcus sp. P1Y (Prokaryotes > Bacteria > Actinomycetota > Rhodococcus)
The steps and any description are KEGG's general ones. This genome's genes are matched to them by orthology.
Class: Environmental Information Processing > Signal transduction

## Interactions and regulation (reference wiring, genes placed by orthology)
  Orthophosphate is linked to D8W71_25300 [senX3] (relation type not given).
  D8W71_25300 [senX3] activates D8W71_25295 [regX3] by phosphorylation.
  D8W71_25295 [regX3] induces expression of pstS and D8W71_25300 [senX3].
  Potassium cation activates D8W71_04480 [kdpD].
  D8W71_04480 [kdpD] activates D8W71_04485 [kdpE] by phosphorylation.
  D8W71_04485 [kdpE] induces expression of kdpA, kdpB and D8W71_04475 [kdpC].
  D8W71_19565 [desK] activates D8W71_09895 [desR]/D8W71_19560 [desR] by phosphorylation.
  D8W71_10655 [mprB]/D8W71_13270 [mprB] activates D8W71_10650 [mprA] by phosphorylation.
  D8W71_10650 [mprA] induces expression of D8W71_10660 [pepD].
  Oxygen is linked to D8W71_10010 [prrB] (relation type not given).
  D8W71_10010 [prrB] activates D8W71_10015 [prrA] by phosphorylation.
  D8W71_13965 [mtrA] induces expression of dnaA.
  D8W71_14935 [glnD] activates D8W71_14930 [glnB].

## Genes
  D8W71_23430: alkaline phosphatase [K01113; EC 3.1.3.1]
  D8W71_24700: alkaline phosphatase [K01113; EC 3.1.3.1]
  D8W71_25300: sensor histidine kinase [K07768; EC 2.7.13.3]
  D8W71_25295: DNA-binding response regulator [K07776]
  pstS (D8W71_09510): phosphate ABC transporter substrate-binding protein PstS [K02040]
  D8W71_04480: sensor histidine kinase KdpD [K07646; EC 2.7.13.3]
  D8W71_04485: response regulator [K07667]
  kdpA (D8W71_04465): potassium-transporting ATPase subunit KdpA [K01546]
  kdpB (D8W71_04470): K(+)-transporting ATPase subunit B [K01547; EC 7.2.2.6]
  D8W71_04475: potassium-transporting ATPase subunit C [K01548]
  D8W71_08800: tripartite tricarboxylate transporter permease [K07793]
  D8W71_22680: hypothetical protein [K07793]
  D8W71_08805: tripartite tricarboxylate transporter TctB family protein [K07794]
  D8W71_08430: tripartite tricarboxylate transporter substrate binding protein [K07795]
  D8W71_08810: tripartite tricarboxylate transporter substrate binding protein [K07795]
  D8W71_08925: tripartite tricarboxylate transporter substrate binding protein [K07795]
  D8W71_22670: tripartite tricarboxylate transporter substrate binding protein [K07795]
  D8W71_16660: heme A synthase [K02259; EC 1.17.99.9]
  D8W71_10655: sensor histidine kinase [K07653; EC 2.7.13.3]
  D8W71_13270: HAMP domain-containing protein [K07653; EC 2.7.13.3]
  D8W71_10650: DNA-binding response regulator [K07669]
  D8W71_10660: PDZ domain-containing protein [K08372; EC 3.4.21.-]
  D8W71_13965: DNA-binding response regulator [K07670]
  dnaA (D8W71_03595): chromosomal replication initiator protein DnaA [K02313]
  D8W71_10010: sensor histidine kinase [K07655; EC 2.7.13.3]
  D8W71_10015: DNA-binding response regulator [K07671]
  D8W71_15385: metal ABC transporter substrate-binding protein [K11601]
  D8W71_15380: metal ABC transporter ATP-binding protein [K11603; EC 7.2.2.5]
  D8W71_15375: metal ABC transporter permease [K11602]
  D8W71_11515: CoA ester lyase [K01644; EC 4.1.3.34]
  D8W71_15090: CoA ester lyase [K01644; EC 4.1.3.34]
  D8W71_23830: CoA ester lyase [K01644; EC 4.1.3.34]
  D8W71_26680: CoA ester lyase [K01644; EC 4.1.3.34]
  D8W71_23750: NADP-dependent malic enzyme [K00027; EC 1.1.1.38]
  D8W71_19565: sensor histidine kinase [K07778; EC 2.7.13.3]
  D8W71_09895: DNA-binding response regulator [K07693]
  D8W71_19560: DNA-binding response regulator [K07693]
  D8W71_01920: DNA-binding response regulator [K07695]
  D8W71_00615: TadA family conjugal transfer-associated ATPase [K02283; EC 7.4.2.8]
  D8W71_00610: type ii secretion system integral membrane subunit [K12510]
  D8W71_00605: type II secretion system F family protein [K12511]
  D8W71_14935: [protein-PII] uridylyltransferase [K00990; EC 2.7.7.59]
  D8W71_14930: P-II family nitrogen regulator [K04751]
  D8W71_08795: glutamine synthetase type III [K01915; EC 6.3.1.2]
  glnA (D8W71_19070): type I glutamate--ammonia ligase [K01915; EC 6.3.1.2]
  glnA (D8W71_19100): type I glutamate--ammonia ligase [K01915; EC 6.3.1.2]
  D8W71_11175: short-chain fatty acid transporter [K02106]
  D8W71_01030: acetyl-CoA C-acetyltransferase [K00626; EC 2.3.1.9]
  D8W71_01675: acetyl-CoA acetyltransferase [K00626; EC 2.3.1.9]
  D8W71_03010: thiolase domain-containing protein [K00626; EC 2.3.1.9]
  D8W71_05975: acetyl-CoA C-acetyltransferase [K00626; EC 2.3.1.9]
  D8W71_07960: acetyl-CoA C-acetyltransferase [K00626; EC 2.3.1.9]
  D8W71_11350: acetyl-CoA C-acetyltransferase [K00626; EC 2.3.1.9]
  D8W71_11545: acetyl-CoA C-acetyltransferase [K00626; EC 2.3.1.9]
  D8W71_12490: acetyl-CoA C-acetyltransferase [K00626; EC 2.3.1.9]
  D8W71_20025: acetyl-CoA C-acyltransferase [K00626; EC 2.3.1.9]
  D8W71_20955: thiolase family protein [K00626; EC 2.3.1.9]
  D8W71_21145: thiolase family protein [K00626; EC 2.3.1.9]
  D8W71_21450: acetyl-CoA C-acetyltransferase [K00626; EC 2.3.1.9]
  D8W71_24640: thiolase family protein [K00626; EC 2.3.1.9]
  D8W71_26825: thiolase domain-containing protein [K00626; EC 2.3.1.9]
  D8W71_09305: C4-dicarboxylate transporter DctA [K11103]
  D8W71_11605: C4-dicarboxylate transporter DctA [K11103]
  D8W71_00700: Crp/Fnr family transcriptional regulator [K10914]
  D8W71_03825: glutaminase [K01425; EC 3.5.1.2]
  glsA (D8W71_12005): glutaminase A [K01425; EC 3.5.1.2]
  glsA (D8W71_16065): glutaminase A [K01425; EC 3.5.1.2]
  D8W71_09445: cytochrome ubiquinol oxidase subunit I [K00425; EC 7.1.1.7]
  cydB (D8W71_09450): cytochrome d ubiquinol oxidase subunit II [K00426; EC 7.1.1.7]
  D8W71_07250: low molecular weight phosphatase family protein [K25307; EC 3.1.3.48]
  D8W71_19180: low molecular weight phosphotyrosine protein phosphatase [K25307; EC 3.1.3.48]
